Pyrimidine synthesis in Bacteroides ovatus ATCC 8483
Subsystem of Bacteroides ovatus ATCC 8483 (Tharos-ux/miscoto_tp), a genome-scale metabolic model of Bacteroides ovatus ATCC 8483. It holds 15 reactions and 19 genes.

1. carbamoyl-phosphate synthase (glutamine-hydrolysing) (CBPS), EC 6.3.5.5
   H2O + 2 ATP + Bicarbonate + L-glutamine → 2 H+ + L-glutamate(1-) + phosphate + 2 ADP + Carbamoyl phosphate  (cytosol)
   Genes: 411476.11.peg.1350 or (411476.11.peg.3191 and 411476.11.peg.3192)

2. aspartate carbamoyltransferase (ASPCT), EC 2.1.3.2
   Carbamoyl phosphate + L-aspartate(1-) → H+ + phosphate + N-Carbamoyl-L-aspartate  (cytosol)
   Genes: 411476.11.peg.191

3. dihydroorotase (DHORTS), EC 3.5.2.3
   H2O + (S)-dihydroorotate ⇌ H+ + N-Carbamoyl-L-aspartate  (cytosol)
   Genes: 411476.11.peg.1494

4. CTP synthase (glutamine) (CTPS2), EC 6.3.4.2
   H2O + ATP + L-glutamine + UTP → 2 H+ + L-glutamate(1-) + phosphate + ADP + CTP  (cytosol)
   Genes: 411476.11.peg.3137

5. dihydoorotic acid dehydrogenase (quinone8) (DHORD2), EC 1.3.5.2
   Ubiquinone-8 + (S)-dihydroorotate → Ubiquinol-8 + Orotate  (cytosol)
   Genes: 0000000.0.peg.329 and 0000000.0.peg.330

6. Orotidine-5'-phosphate pyrophosphate phosphoribosyltransferase (OROTPT), EC 2.4.2.10
   5-Phospho-alpha-D-ribose 1-diphosphate + Orotate → Diphosphate + Orotidine 5'-phosphate  (cytosol)
   Genes: 411476.11.peg.3003

7. orotidine-5'-phosphate decarboxylase (OMPDC), EC 4.1.1.23
   H+ + Orotidine 5'-phosphate → CO2 + UMP  (cytosol)
   Genes: 411476.11.peg.4294

8. dihydroorotic acid (menaquinone-8) (DHORD5), EC 1.3.5.2
   Menaquinone 8 + (S)-dihydroorotate → Menaquinol 8 + Orotate  (cytosol)
   Genes: 411476.11.peg.329 and 411476.11.peg.330

9. Fumarate dependent DHORD (DHORDfum), EC 1.3.98.1
   Fumarate + (S)-dihydroorotate → Succinate + Orotate  (cytosol)

10. (S)-Dihydroorotateoxygen oxidoreductase (DHORDi), EC 1.3.3.1
   O2 + (S)-dihydroorotate → Hydrogen peroxide + Orotate  (cytosol)
   Genes: 0000000.0.peg.329 and 0000000.0.peg.330

11. uridine kinase (ATP:Uridine) (URIK1), EC 2.7.1.48
   ATP + Uridine → H+ + ADP + UMP  (cytosol)
   Genes: 0000000.0.peg.1139 or 0000000.0.peg.574

12. uridine kinase (GTP:Uridine) (URIK2), EC 2.7.1.48
   GTP + Uridine → H+ + UMP + GDP  (cytosol)
   Genes: 0000000.0.peg.1139 or 0000000.0.peg.574

13. Uridine kinase (ITP:Uridine) (URIK3), EC 3.2.1.18
   Uridine + ITP(3-) → H+ + UMP + IDP(3-)  (cytosol)
   Genes: 0000000.0.peg.1139 or 0000000.0.peg.574

14. uridine kinase (dTTP:Uridine) (URIK9), EC 2.7.1.48
   dTTP + Uridine → H+ + UMP + dTDP  (cytosol)

15. yUMP synthetase (YUMPS), EC 4.2.1.70
   alpha-D-Ribose 5-phosphate + uracil ⇌ H2O + Pseudouridine 5-phosphate  (cytosol)
   Genes: (0000000.0.peg.2459 and 0000000.0.peg.4313) or (0000000.0.peg.2982 and 0000000.0.peg.45 and 0000000.0.peg.4516)